Pathway: Metabolic pathways - Gynuella sunshinyii (part 1 of 9)
KEGG pathway gsn01100
Organism: Gynuella sunshinyii (Prokaryotes > Bacteria > other Gammaproteobacteria > Gynuella)
Derived from the reference map by orthology, which does not show that the pathway is active here.
Class: Pathway map

Fatty acid biosynthesis, elongation (module M00083, complete in this genome):
1) Acetyl-[acyl-carrier protein] + Malonyl-[acyl-carrier protein] <=> Acetoacetyl-[acp]. Acetyl-[acyl-carrier protein] + Malonyl-[acyl-carrier protein] <=> Acetoacetyl-[acp] + CO2 + Acyl-carrier protein (R04355, EC 2.3.1.179, 2.3.1.41). Catalysed by 3-oxoacyl-[acyl-carrier-protein] synthase I: YC6258_00335, YC6258_02618; 3-oxoacyl-[acyl-carrier-protein] synthase II: YC6258_03286, YC6258_05030, YC6258_05031.
2) Acetoacetyl-[acp] <=> (3R)-3-Hydroxybutanoyl-[acyl-carrier protein]. (3R)-3-Hydroxybutanoyl-[acyl-carrier protein] + NADP+ <=> Acetoacetyl-[acp] + NADPH + H+ (R04533, EC 1.1.1.100). Catalysed by 3-oxoacyl-[acyl-carrier protein] reductase: YC6258_01551, YC6258_02467, YC6258_03284, YC6258_03516, YC6258_05033.
3) (3R)-3-Hydroxybutanoyl-[acyl-carrier protein] <=> But-2-enoyl-[acyl-carrier protein]. (3R)-3-Hydroxybutanoyl-[acyl-carrier protein] <=> But-2-enoyl-[acyl-carrier protein] + H2O (R04428, EC 4.2.1.59). Catalysed by 3-hydroxyacyl-[acyl-carrier protein] dehydratase / trans-2-decenoyl-[acyl-carrier protein] isomerase: YC6258_02619; 3-hydroxyacyl-[acyl-carrier-protein] dehydratase: YC6258_02646, YC6258_05032.
4) But-2-enoyl-[acyl-carrier protein] <=> Butyryl-[acp]. Butyryl-[acp] + NAD+ <=> But-2-enoyl-[acyl-carrier protein] + NADH + H+ (R04429, EC 1.3.1.9). Catalysed by enoyl-[acyl-carrier protein] reductase / trans-2-enoyl-CoA reductase (NAD+): YC6258_03357.
5) Butyryl-[acp] + Malonyl-[acyl-carrier protein] <=> 3-Oxohexanoyl-[acp]. Butyryl-[acp] + Malonyl-[acyl-carrier protein] <=> 3-Oxohexanoyl-[acp] + CO2 + Acyl-carrier protein (R04952, EC 2.3.1.179, 2.3.1.41). Catalysed by 3-oxoacyl-[acyl-carrier-protein] synthase I: YC6258_00335, YC6258_02618; 3-oxoacyl-[acyl-carrier-protein] synthase II: YC6258_03286, YC6258_05030, YC6258_05031.
6) 3-Oxohexanoyl-[acp] <=> (3R)-3-Hydroxyhexanoyl-[acyl-carrier protein]. (3R)-3-Hydroxyhexanoyl-[acyl-carrier protein] + NADP+ <=> 3-Oxohexanoyl-[acp] + NADPH + H+ (R04953, EC 1.1.1.100). Catalysed by 3-oxoacyl-[acyl-carrier protein] reductase: YC6258_01551, YC6258_02467, YC6258_03284, YC6258_03516, YC6258_05033.
7) (3R)-3-Hydroxyhexanoyl-[acyl-carrier protein] <=> trans-Hex-2-enoyl-[acp]. (3R)-3-Hydroxyhexanoyl-[acyl-carrier protein] <=> trans-Hex-2-enoyl-[acp] + H2O (R04954, EC 4.2.1.59). Catalysed by 3-hydroxyacyl-[acyl-carrier protein] dehydratase / trans-2-decenoyl-[acyl-carrier protein] isomerase: YC6258_02619; 3-hydroxyacyl-[acyl-carrier-protein] dehydratase: YC6258_02646, YC6258_05032.
8) trans-Hex-2-enoyl-[acp] <=> Hexanoyl-[acp]. Hexanoyl-[acp] + NAD+ <=> trans-Hex-2-enoyl-[acp] + NADH + H+ (R04955, EC 1.3.1.9). Catalysed by enoyl-[acyl-carrier protein] reductase / trans-2-enoyl-CoA reductase (NAD+): YC6258_03357.
9) Hexanoyl-[acp] + Malonyl-[acyl-carrier protein] <=> 3-Oxooctanoyl-[acp]. Hexanoyl-[acp] + Malonyl-[acyl-carrier protein] <=> 3-Oxooctanoyl-[acp] + CO2 + Acyl-carrier protein (R04957, EC 2.3.1.179, 2.3.1.41). Catalysed by 3-oxoacyl-[acyl-carrier-protein] synthase I: YC6258_00335, YC6258_02618; 3-oxoacyl-[acyl-carrier-protein] synthase II: YC6258_03286, YC6258_05030, YC6258_05031.
10) 3-Oxooctanoyl-[acp] <=> (3R)-3-Hydroxyoctanoyl-[acyl-carrier protein]. (3R)-3-Hydroxyoctanoyl-[acyl-carrier protein] + NADP+ <=> 3-Oxooctanoyl-[acp] + NADPH + H+ (R04536, EC 1.1.1.100). Catalysed by 3-oxoacyl-[acyl-carrier protein] reductase: YC6258_01551, YC6258_02467, YC6258_03284, YC6258_03516, YC6258_05033.
11) (3R)-3-Hydroxyoctanoyl-[acyl-carrier protein] <=> trans-Oct-2-enoyl-[acp]. (3R)-3-Hydroxyoctanoyl-[acyl-carrier protein] <=> trans-Oct-2-enoyl-[acp] + H2O (R04537, EC 4.2.1.59). Catalysed by 3-hydroxyacyl-[acyl-carrier protein] dehydratase / trans-2-decenoyl-[acyl-carrier protein] isomerase: YC6258_02619; 3-hydroxyacyl-[acyl-carrier-protein] dehydratase: YC6258_02646, YC6258_05032.
12) trans-Oct-2-enoyl-[acp] <=> Octanoyl-[acp]. Octanoyl-[acp] + NAD+ <=> trans-Oct-2-enoyl-[acp] + NADH + H+ (R04958, EC 1.3.1.9). Catalysed by enoyl-[acyl-carrier protein] reductase / trans-2-enoyl-CoA reductase (NAD+): YC6258_03357.
13) Octanoyl-[acp] + Malonyl-[acyl-carrier protein] <=> 3-Oxodecanoyl-[acp]. Octanoyl-[acp] + Malonyl-[acyl-carrier protein] <=> 3-Oxodecanoyl-[acp] + CO2 + Acyl-carrier protein (R04960, EC 2.3.1.179, 2.3.1.41). Catalysed by 3-oxoacyl-[acyl-carrier-protein] synthase I: YC6258_00335, YC6258_02618; 3-oxoacyl-[acyl-carrier-protein] synthase II: YC6258_03286, YC6258_05030, YC6258_05031.
14) 3-Oxodecanoyl-[acp] <=> (3R)-3-Hydroxydecanoyl-[acyl-carrier protein]. (3R)-3-Hydroxydecanoyl-[acyl-carrier protein] + NADP+ <=> 3-Oxodecanoyl-[acp] + NADPH (R04534, EC 1.1.1.100). Catalysed by 3-oxoacyl-[acyl-carrier protein] reductase: YC6258_01551, YC6258_02467, YC6258_03284, YC6258_03516, YC6258_05033.
15) (3R)-3-Hydroxydecanoyl-[acyl-carrier protein] <=> trans-Dec-2-enoyl-[acp]. (3R)-3-Hydroxydecanoyl-[acyl-carrier protein] <=> trans-Dec-2-enoyl-[acp] + H2O (R04535, EC 4.2.1.59). Catalysed by 3-hydroxyacyl-[acyl-carrier protein] dehydratase / trans-2-decenoyl-[acyl-carrier protein] isomerase: YC6258_02619; 3-hydroxyacyl-[acyl-carrier-protein] dehydratase: YC6258_02646, YC6258_05032.
16) trans-Dec-2-enoyl-[acp] <=> Decanoyl-[acp]. Decanoyl-[acp] + NAD+ <=> trans-Dec-2-enoyl-[acp] + NADH + H+ (R04961, EC 1.3.1.9). Catalysed by enoyl-[acyl-carrier protein] reductase / trans-2-enoyl-CoA reductase (NAD+): YC6258_03357.
17) Decanoyl-[acp] + Malonyl-[acyl-carrier protein] <=> 3-Oxododecanoyl-[acp]. Decanoyl-[acp] + Malonyl-[acyl-carrier protein] <=> 3-Oxododecanoyl-[acp] + CO2 + Acyl-carrier protein (R04963, EC 2.3.1.179, 2.3.1.41). Catalysed by 3-oxoacyl-[acyl-carrier-protein] synthase I: YC6258_00335, YC6258_02618; 3-oxoacyl-[acyl-carrier-protein] synthase II: YC6258_03286, YC6258_05030, YC6258_05031.
18) 3-Oxododecanoyl-[acp] <=> (3R)-3-Hydroxydodecanoyl-[acyl-carrier protein]. (3R)-3-Hydroxydodecanoyl-[acyl-carrier protein] + NADP+ <=> 3-Oxododecanoyl-[acp] + NADPH + H+ (R04964, EC 1.1.1.100). Catalysed by 3-oxoacyl-[acyl-carrier protein] reductase: YC6258_01551, YC6258_02467, YC6258_03284, YC6258_03516, YC6258_05033.
19) (3R)-3-Hydroxydodecanoyl-[acyl-carrier protein] <=> trans-Dodec-2-enoyl-[acp]. (3R)-3-Hydroxydodecanoyl-[acyl-carrier protein] <=> trans-Dodec-2-enoyl-[acp] + H2O (R04965, EC 4.2.1.59). Catalysed by 3-hydroxyacyl-[acyl-carrier protein] dehydratase / trans-2-decenoyl-[acyl-carrier protein] isomerase: YC6258_02619; 3-hydroxyacyl-[acyl-carrier-protein] dehydratase: YC6258_02646, YC6258_05032.
20) trans-Dodec-2-enoyl-[acp] <=> Dodecanoyl-[acyl-carrier protein]. Dodecanoyl-[acyl-carrier protein] + NAD+ <=> trans-Dodec-2-enoyl-[acp] + NADH + H+ (R04724, EC 1.3.1.9). Catalysed by enoyl-[acyl-carrier protein] reductase / trans-2-enoyl-CoA reductase (NAD+): YC6258_03357.
21) Dodecanoyl-[acyl-carrier protein] + Malonyl-[acyl-carrier protein] <=> 3-Oxotetradecanoyl-[acp]. Dodecanoyl-[acyl-carrier protein] + Malonyl-[acyl-carrier protein] <=> 3-Oxotetradecanoyl-[acp] + CO2 + Acyl-carrier protein (R04726, EC 2.3.1.179, 2.3.1.41). Catalysed by 3-oxoacyl-[acyl-carrier-protein] synthase I: YC6258_00335, YC6258_02618; 3-oxoacyl-[acyl-carrier-protein] synthase II: YC6258_03286, YC6258_05030, YC6258_05031.
22) 3-Oxotetradecanoyl-[acp] <=> (3R)-3-Hydroxytetradecanoyl-[acyl-carrier protein]. (3R)-3-Hydroxytetradecanoyl-[acyl-carrier protein] + NADP+ <=> 3-Oxotetradecanoyl-[acp] + NADPH + H+ (R04566, EC 1.1.1.100). Catalysed by 3-oxoacyl-[acyl-carrier protein] reductase: YC6258_01551, YC6258_02467, YC6258_03284, YC6258_03516, YC6258_05033.
23) (3R)-3-Hydroxytetradecanoyl-[acyl-carrier protein] <=> trans-Tetradec-2-enoyl-[acp]. (3R)-3-Hydroxytetradecanoyl-[acyl-carrier protein] <=> trans-Tetradec-2-enoyl-[acp] + H2O (R04568, EC 4.2.1.59). Catalysed by 3-hydroxyacyl-[acyl-carrier protein] dehydratase / trans-2-decenoyl-[acyl-carrier protein] isomerase: YC6258_02619; 3-hydroxyacyl-[acyl-carrier-protein] dehydratase: YC6258_02646, YC6258_05032.
24) trans-Tetradec-2-enoyl-[acp] <=> Tetradecanoyl-[acp]. Tetradecanoyl-[acp] + NAD+ <=> trans-Tetradec-2-enoyl-[acp] + NADH + H+ (R04966, EC 1.3.1.9). Catalysed by enoyl-[acyl-carrier protein] reductase / trans-2-enoyl-CoA reductase (NAD+): YC6258_03357.
25) Tetradecanoyl-[acp] + Malonyl-[acyl-carrier protein] <=> 3-Oxohexadecanoyl-[acp]. Tetradecanoyl-[acp] + Malonyl-[acyl-carrier protein] <=> 3-Oxohexadecanoyl-[acp] + CO2 + Acyl-carrier protein (R04968, EC 2.3.1.179, 2.3.1.41). Catalysed by 3-oxoacyl-[acyl-carrier-protein] synthase I: YC6258_00335, YC6258_02618; 3-oxoacyl-[acyl-carrier-protein] synthase II: YC6258_03286, YC6258_05030, YC6258_05031.
26) 3-Oxohexadecanoyl-[acp] <=> (3R)-3-Hydroxypalmitoyl-[acyl-carrier protein]. (3R)-3-Hydroxypalmitoyl-[acyl-carrier protein] + NADP+ <=> 3-Oxohexadecanoyl-[acp] + NADPH + H+ (R04543, EC 1.1.1.100). Catalysed by 3-oxoacyl-[acyl-carrier protein] reductase: YC6258_01551, YC6258_02467, YC6258_03284, YC6258_03516, YC6258_05033.
27) (3R)-3-Hydroxypalmitoyl-[acyl-carrier protein] <=> trans-Hexadec-2-enoyl-[acp]. (3R)-3-Hydroxypalmitoyl-[acyl-carrier protein] <=> trans-Hexadec-2-enoyl-[acp] + H2O (R04544, EC 4.2.1.59). Catalysed by 3-hydroxyacyl-[acyl-carrier protein] dehydratase / trans-2-decenoyl-[acyl-carrier protein] isomerase: YC6258_02619; 3-hydroxyacyl-[acyl-carrier-protein] dehydratase: YC6258_02646, YC6258_05032.
28) trans-Hexadec-2-enoyl-[acp] <=> Hexadecanoyl-[acp]. Hexadecanoyl-[acp] + NAD+ <=> trans-Hexadec-2-enoyl-[acp] + NADH + H+ (R04969, EC 1.3.1.9). Catalysed by enoyl-[acyl-carrier protein] reductase / trans-2-enoyl-CoA reductase (NAD+): YC6258_03357.

Tetrahydrofolate biosynthesis, GTP => THF (module M00126, complete in this genome):
1) GTP <=> Formamidopyrimidine nucleoside triphosphate. GTP + H2O <=> Formamidopyrimidine nucleoside triphosphate (R00428, EC 3.5.4.16). Catalysed by GTP cyclohydrolase IA: YC6258_01026, YC6258_04577.
2) Formamidopyrimidine nucleoside triphosphate <=> 2,5-Diaminopyrimidine nucleoside triphosphate. Formamidopyrimidine nucleoside triphosphate + H2O <=> 2,5-Diaminopyrimidine nucleoside triphosphate + Formate (R05046, EC 3.5.4.16). Catalysed by GTP cyclohydrolase IA: YC6258_01026, YC6258_04577.
3) 2,5-Diaminopyrimidine nucleoside triphosphate <=> 2,5-Diamino-6-(5'-triphosphoryl-3',4'-trihydroxy-2'-oxopentyl)-amino-4-oxopyrimidine (R05048, EC 3.5.4.16). Catalysed by GTP cyclohydrolase IA: YC6258_01026, YC6258_04577.
4) 2,5-Diamino-6-(5'-triphosphoryl-3',4'-trihydroxy-2'-oxopentyl)-amino-4-oxopyrimidine <=> 7,8-Dihydroneopterin 3'-triphosphate. 7,8-Dihydroneopterin 3'-triphosphate + H2O <=> 2,5-Diamino-6-(5'-triphosphoryl-3',4'-trihydroxy-2'-oxopentyl)-amino-4-oxopyrimidine (R04639, EC 3.5.4.16). Catalysed by GTP cyclohydrolase IA: YC6258_01026, YC6258_04577.
5) 7,8-Dihydroneopterin 3'-triphosphate <=> Dihydroneopterin phosphate. Reaction R04638. No gene is listed for this step.
6) Dihydroneopterin phosphate <=> 7,8-Dihydroneopterin. Reaction R04621. No gene is listed for this step.
- Alternative to steps 5-6: 7,8-Dihydroneopterin 3'-triphosphate <=> 7,8-Dihydroneopterin. 7,8-Dihydroneopterin 3'-triphosphate + 3 H2O <=> 7,8-Dihydroneopterin + 3 Orthophosphate (R04620, EC 3.1.3.1). Catalysed by alkaline phosphatase D: YC6258_00460, YC6258_03978.
7) 7,8-Dihydroneopterin <=> 6-(Hydroxymethyl)-7,8-dihydropterin. 7,8-Dihydroneopterin <=> Glycolaldehyde + 6-(Hydroxymethyl)-7,8-dihydropterin (R03504, EC 4.1.2.25). Catalysed by 7,8-dihydroneopterin aldolase/epimerase/oxygenase: YC6258_04867.
8) 6-(Hydroxymethyl)-7,8-dihydropterin <=> 6-Hydroxymethyl-7,8-dihydropterin diphosphate. ATP + 6-(Hydroxymethyl)-7,8-dihydropterin <=> AMP + 6-Hydroxymethyl-7,8-dihydropterin diphosphate (R03503, EC 2.7.6.3). Catalysed by 2-amino-4-hydroxy-6-hydroxymethyldihydropteridine diphosphokinase: YC6258_04866, YC6258_05215.
9) From the product of step 7: 6-(Hydroxymethyl)-7,8-dihydropterin <=> Dihydropteroate. 6-(Hydroxymethyl)-7,8-dihydropterin + 4-Aminobenzoate <=> Dihydropteroate + H2O (R03066, EC 2.5.1.15). Catalysed by dihydropteroate synthase: YC6258_05252.
10) From the product of step 8: 6-Hydroxymethyl-7,8-dihydropterin diphosphate <=> Dihydropteroate. 6-Hydroxymethyl-7,8-dihydropterin diphosphate + 4-Aminobenzoate <=> Diphosphate + Dihydropteroate (R03067, EC 2.5.1.15). Catalysed by dihydropteroate synthase: YC6258_05252.
11) Dihydropteroate <=> Dihydrofolate. ATP + Dihydropteroate + L-Glutamate <=> ADP + Orthophosphate + Dihydrofolate (R02237, EC 6.3.2.12, 6.3.2.17). Catalysed by dihydrofolate synthase / folylpolyglutamate synthase: YC6258_02954.
12) Dihydrofolate <=> Tetrahydrofolate. Tetrahydrofolate + NAD+ <=> Dihydrofolate + NADH + H+ (R00936, EC 1.5.1.3). Catalysed by dihydrofolate reductase: YC6258_05688. Alternatively: Tetrahydrofolate + NADP+ <=> Dihydrofolate + NADPH + H+ (R00939, EC 1.5.1.3). Catalysed by dihydrofolate reductase: YC6258_05688.

Pentose phosphate pathway (Pentose phosphate cycle) (module M00004, complete in this genome):
1) beta-D-Glucose 6-phosphate <=> D-Glucono-1,5-lactone 6-phosphate. beta-D-Glucose 6-phosphate + NADP+ <=> D-Glucono-1,5-lactone 6-phosphate + NADPH + H+ (R02736, EC 1.1.1.363, 1.1.1.49). Catalysed by glucose-6-phosphate 1-dehydrogenase: YC6258_02923. Alternatively: beta-D-Glucose 6-phosphate + NAD+ <=> D-Glucono-1,5-lactone 6-phosphate + NADH + H+ (R10907, EC 1.1.1.363). Catalysed by glucose-6-phosphate 1-dehydrogenase: YC6258_02923.
2) D-Glucono-1,5-lactone 6-phosphate <=> 6-Phospho-D-gluconate. D-Glucono-1,5-lactone 6-phosphate + H2O <=> 6-Phospho-D-gluconate (R02035, EC 3.1.1.31). Catalysed by 6-phosphogluconolactonase: YC6258_02924.
3) 6-Phospho-D-gluconate <=> D-Ribulose 5-phosphate. 6-Phospho-D-gluconate + NADP+ <=> D-Ribulose 5-phosphate + CO2 + NADPH + H+ (R01528, EC 1.1.1.44). Catalysed by 6-phosphogluconate dehydrogenase: YC6258_04699. Alternatively: 6-Phospho-D-gluconate + NAD+ <=> D-Ribulose 5-phosphate + CO2 + NADH + H+ (R10221, EC 1.1.1.343). Catalysed by 6-phosphogluconate dehydrogenase: YC6258_04699.
4) D-Ribulose 5-phosphate <=> D-Xylulose 5-phosphate (R01529, EC 5.1.3.1). Catalysed by ribulose-phosphate 3-epimerase: YC6258_02231.
5) From the product of step 3: D-Ribulose 5-phosphate <=> D-Ribose 5-phosphate. D-Ribose 5-phosphate <=> D-Ribulose 5-phosphate (R01056, EC 5.3.1.6). Catalysed by ribose 5-phosphate isomerase A: YC6258_02320.
6) D-Ribose 5-phosphate + D-Xylulose 5-phosphate <=> Sedoheptulose 7-phosphate + D-Glyceraldehyde 3-phosphate. Sedoheptulose 7-phosphate + D-Glyceraldehyde 3-phosphate <=> D-Ribose 5-phosphate + D-Xylulose 5-phosphate (R01641, EC 2.2.1.1). Catalysed by transketolase: YC6258_00510.
7) Sedoheptulose 7-phosphate + D-Glyceraldehyde 3-phosphate <=> D-Erythrose 4-phosphate + D-Fructose 6-phosphate (R08575, EC 2.2.1.2). Catalysed by transaldolase: YC6258_03371.
8) D-Erythrose 4-phosphate + D-Xylulose 5-phosphate <=> D-Fructose 6-phosphate + D-Glyceraldehyde 3-phosphate. D-Fructose 6-phosphate + D-Glyceraldehyde 3-phosphate <=> D-Erythrose 4-phosphate + D-Xylulose 5-phosphate (R01067, EC 2.2.1.1). Catalysed by transketolase: YC6258_00510.
9) D-Fructose 6-phosphate <=> alpha-D-Glucose 6-phosphate. alpha-D-Glucose 6-phosphate <=> D-Fructose 6-phosphate (R13199, EC 5.3.1.9). Catalysed by glucose-6-phosphate isomerase: YC6258_05219.
10) alpha-D-Glucose 6-phosphate <=> beta-D-Glucose 6-phosphate (R02739, EC 5.1.3.15, 5.3.1.9). Catalysed by glucose-6-phosphate 1-epimerase: YC6258_02437; glucose-6-phosphate isomerase: YC6258_05219.

Citrate cycle (TCA cycle, Krebs cycle) (module M00009, complete in this genome):
1) Acetyl-CoA + Oxaloacetate <=> Citrate. Citrate + CoA <=> Acetyl-CoA + H2O + Oxaloacetate (R00351, EC 2.3.3.1, 2.3.3.5). Catalysed by citrate synthase: YC6258_03329; 2-methylcitrate synthase: YC6258_02664.
2) Citrate <=> Isocitrate. Citrate <=> cis-Aconitate + H2O (R01325, EC 4.2.1.3). Catalysed by aconitate hydratase 2 / 2-methylisocitrate dehydratase: YC6258_03935; aconitate hydratase A / 2-methylisocitrate dehydratase: YC6258_03494. Then: Isocitrate <=> cis-Aconitate + H2O (R01900, EC 4.2.1.3). Catalysed by aconitate hydratase 2 / 2-methylisocitrate dehydratase: YC6258_03935; aconitate hydratase A / 2-methylisocitrate dehydratase: YC6258_03494. Alternatively: Citrate <=> Isocitrate (R01324, EC 4.2.1.3). Catalysed by aconitate hydratase 2 / 2-methylisocitrate dehydratase: YC6258_03935; aconitate hydratase A / 2-methylisocitrate dehydratase: YC6258_03494.
3) Isocitrate <=> 2-Oxoglutarate. Isocitrate + NADP+ <=> Oxalosuccinate + NADPH + H+ (R01899, EC 1.1.1.42). Catalysed by isocitrate dehydrogenase: YC6258_03359. Then: Oxalosuccinate <=> 2-Oxoglutarate + CO2 (R00268, EC 1.1.1.42). Catalysed by isocitrate dehydrogenase: YC6258_03359. Alternatively: Isocitrate + NADP+ <=> 2-Oxoglutarate + CO2 + NADPH + H+ (R00267, EC 1.1.1.42). Catalysed by isocitrate dehydrogenase: YC6258_03359.
4) 2-Oxoglutarate + Enzyme N6-(lipoyl)lysine => [Dihydrolipoyllysine-residue succinyltransferase] S-succinyldihydrolipoyllysine. 2-Oxoglutarate + Thiamin diphosphate <=> 3-Carboxy-1-hydroxypropyl-ThPP + CO2 (R00621, EC 1.2.4.2). Catalysed by 2-oxoglutarate dehydrogenase E1 component: YC6258_03334. Then: 3-Carboxy-1-hydroxypropyl-ThPP + Enzyme N6-(lipoyl)lysine <=> [Dihydrolipoyllysine-residue succinyltransferase] S-succinyldihydrolipoyllysine + Thiamin diphosphate (R03316, EC 1.2.4.2). Catalysed by 2-oxoglutarate dehydrogenase E1 component: YC6258_03334. Alternatively: 2-Oxoglutarate + Enzyme N6-(lipoyl)lysine <=> [Dihydrolipoyllysine-residue succinyltransferase] S-succinyldihydrolipoyllysine + CO2 (R01700, EC 1.2.4.2). Catalysed by 2-oxoglutarate dehydrogenase E1 component: YC6258_03334.
5) [Dihydrolipoyllysine-residue succinyltransferase] S-succinyldihydrolipoyllysine => Succinyl-CoA + Enzyme N6-(dihydrolipoyl)lysine. Succinyl-CoA + Enzyme N6-(dihydrolipoyl)lysine <=> CoA + [Dihydrolipoyllysine-residue succinyltransferase] S-succinyldihydrolipoyllysine (R02570, EC 2.3.1.61). Catalysed by 2-oxoglutarate dehydrogenase E2 component (dihydrolipoamide succinyltransferase): YC6258_03335.
6) Enzyme N6-(dihydrolipoyl)lysine <=> Enzyme N6-(lipoyl)lysine. Enzyme N6-(dihydrolipoyl)lysine + NAD+ <=> Enzyme N6-(lipoyl)lysine + NADH + H+ (R07618, EC 1.8.1.4). Catalysed by dihydrolipoyl dehydrogenase: YC6258_03336, YC6258_05375.
7) Succinyl-CoA <=> Succinate. ATP + Succinate + CoA <=> ADP + Orthophosphate + Succinyl-CoA (R00405, EC 6.2.1.5). Catalysed by succinyl-CoA synthetase alpha subunit: YC6258_03338; succinyl-CoA synthetase beta subunit: YC6258_03337.
8) Succinate <=> Fumarate. Quinone + Succinate <=> Hydroquinone + Fumarate (R02164, EC 1.3.5.1). Catalysed by succinate dehydrogenase flavoprotein subunit: YC6258_03332; succinate dehydrogenase iron-sulfur subunit: YC6258_03333; succinate dehydrogenase cytochrome b subunit: YC6258_03330; succinate dehydrogenase membrane anchor subunit: YC6258_03331; succinate dehydrogenase flavoprotein subunit: YC6258_04247; succinate dehydrogenase iron-sulfur subunit: YC6258_04246; succinate dehydrogenase subunit C: YC6258_04245; succinate dehydrogenase subunit D: YC6258_04244.
9) Fumarate <=> (S)-Malate. (S)-Malate <=> Fumarate + H2O (R01082, EC 4.2.1.2). Catalysed by fumarate hydratase, class I: YC6258_04591.
10) (S)-Malate <=> Oxaloacetate. (S)-Malate + NAD+ <=> Oxaloacetate + NADH + H+ (R00342, EC 1.1.1.37). Catalysed by malate dehydrogenase: YC6258_01039.

Heme biosynthesis, plants and bacteria, glutamate => heme (module M00121, complete in this genome):
1) L-Glutamate <=> L-Glutamyl-tRNA(Glu). tRNA(Glu) + L-Glutamate + ATP <=> L-Glutamyl-tRNA(Glu) + Diphosphate + AMP (R05578, EC 6.1.1.17). Catalysed by glutamyl-tRNA synthetase: YC6258_02966.
2) L-Glutamyl-tRNA(Glu) <=> (S)-4-Amino-5-oxopentanoate. L-Glutamyl-tRNA(Glu) + NADPH + H+ <=> (S)-4-Amino-5-oxopentanoate + tRNA(Glu) + NADP+ (R04109, EC 1.2.1.70). Catalysed by glutamyl-tRNA reductase: YC6258_04375.
3) (S)-4-Amino-5-oxopentanoate <=> 5-Aminolevulinate. 5-Aminolevulinate <=> (S)-4-Amino-5-oxopentanoate (R02272, EC 5.4.3.8). Catalysed by glutamate-1-semialdehyde 2,1-aminomutase: YC6258_01969, YC6258_05596.
4) 5-Aminolevulinate <=> Porphobilinogen. 2 5-Aminolevulinate <=> Porphobilinogen + 2 H2O (R00036, EC 4.2.1.24). Catalysed by porphobilinogen synthase: YC6258_01620.
5) Porphobilinogen <=> Hydroxymethylbilane. 4 Porphobilinogen + H2O <=> Hydroxymethylbilane + 4 Ammonia (R00084, EC 2.5.1.61). Catalysed by hydroxymethylbilane synthase: YC6258_01501.
6) Hydroxymethylbilane <=> Uroporphyrinogen III. Hydroxymethylbilane <=> Uroporphyrinogen III + H2O (R03165, EC 4.2.1.75). Catalysed by uroporphyrinogen-III synthase: YC6258_01500.
7) Uroporphyrinogen III <=> Coproporphyrinogen III. Uroporphyrinogen III <=> Coproporphyrinogen III + 4 CO2 (R03197, EC 4.1.1.37). Catalysed by uroporphyrinogen decarboxylase: YC6258_01059.
8) Coproporphyrinogen III <=> Protoporphyrinogen IX. Coproporphyrinogen III + Oxygen <=> Protoporphyrinogen IX + 2 CO2 + 2 H2O (R03220, EC 1.3.3.3). Catalysed by coproporphyrinogen III oxidase: YC6258_01790. Alternatively: Coproporphyrinogen III + 2 S-Adenosyl-L-methionine <=> Protoporphyrinogen IX + 2 CO2 + 2 L-Methionine + 2 5'-Deoxyadenosine (R06895, EC 1.3.98.3). Catalysed by oxygen-independent coproporphyrinogen III oxidase: YC6258_01547, YC6258_03312.
9) Protoporphyrinogen IX <=> Protoporphyrin. Protoporphyrinogen IX + 3 Quinone <=> Protoporphyrin + 3 Hydroquinone (R09489, EC 1.3.5.3). Catalysed by menaquinone-dependent protoporphyrinogen oxidase: YC6258_04947. Alternatively: Protoporphyrinogen IX + 3 Acceptor <=> Protoporphyrin + 3 Reduced acceptor (R12605, EC 1.3.99.-). Catalysed by protoporphyrinogen IX oxidase: YC6258_05588.
10) Protoporphyrin <=> Heme. Protoporphyrin + Fe2+ <=> Heme + 2 H+ (R00310, EC 4.98.1.1). Catalysed by protoporphyrin/coproporphyrin ferrochelatase: YC6258_00877.

Valine/isoleucine biosynthesis, pyruvate => valine / 2-oxobutanoate => isoleucine (module M00019, complete in this genome):
1) Pyruvate <=> (S)-2-Acetolactate. (S)-2-Acetolactate + CO2 <=> 2 Pyruvate (R00226, EC 2.2.1.6). Catalysed by acetolactate synthase I/II/III large subunit: YC6258_01626, YC6258_05379; acetolactate synthase I/III small subunit: YC6258_05378; acetolactate synthase II small subunit: YC6258_01625.
2) (S)-2-Acetolactate <=> 3-Hydroxy-3-methyl-2-oxobutanoic acid (R05071, EC 1.1.1.86). Catalysed by ketol-acid reductoisomerase: YC6258_05368.
3) 3-Hydroxy-3-methyl-2-oxobutanoic acid => (R)-2,3-Dihydroxy-3-methylbutanoate. (R)-2,3-Dihydroxy-3-methylbutanoate + NADP+ <=> 3-Hydroxy-3-methyl-2-oxobutanoic acid + NADPH + H+ (R04440, EC 1.1.1.86). Catalysed by ketol-acid reductoisomerase: YC6258_05368.
- Alternative to steps 2-3: (S)-2-Acetolactate => (R)-2,3-Dihydroxy-3-methylbutanoate. (R)-2,3-Dihydroxy-3-methylbutanoate + NADP+ <=> (S)-2-Acetolactate + NADPH + H+ (R04439, EC 1.1.1.86). Catalysed by ketol-acid reductoisomerase: YC6258_05368.
4) (R)-2,3-Dihydroxy-3-methylbutanoate <=> 3-Methyl-2-oxobutanoic acid. (R)-2,3-Dihydroxy-3-methylbutanoate <=> 3-Methyl-2-oxobutanoic acid + H2O (R04441, EC 4.2.1.9). Catalysed by dihydroxy-acid dehydratase: YC6258_01565.
5) 3-Methyl-2-oxobutanoic acid <=> L-Valine. L-Valine + 2-Oxoglutarate <=> 3-Methyl-2-oxobutanoic acid + L-Glutamate (R01214, EC 2.6.1.42). Catalysed by branched-chain amino acid aminotransferase: YC6258_01867, YC6258_04611.
6) New starting compound: 2-Oxobutanoate <=> (S)-2-Aceto-2-hydroxybutanoate. Pyruvate + 2-Oxobutanoate <=> (S)-2-Aceto-2-hydroxybutanoate + CO2 (R08648, EC 2.2.1.6). Catalysed by acetolactate synthase I/II/III large subunit: YC6258_01626, YC6258_05379; acetolactate synthase I/III small subunit: YC6258_05378; acetolactate synthase II small subunit: YC6258_01625.
7) (S)-2-Aceto-2-hydroxybutanoate <=> (R)-3-Hydroxy-3-methyl-2-oxopentanoate (R05069, EC 1.1.1.86). Catalysed by ketol-acid reductoisomerase: YC6258_05368.
8) (R)-3-Hydroxy-3-methyl-2-oxopentanoate => (R)-2,3-Dihydroxy-3-methylpentanoate. (R)-2,3-Dihydroxy-3-methylpentanoate + NADP+ <=> (R)-3-Hydroxy-3-methyl-2-oxopentanoate + NADPH + H+ (R05068, EC 1.1.1.86). Catalysed by ketol-acid reductoisomerase: YC6258_05368.
9) (R)-2,3-Dihydroxy-3-methylpentanoate <=> (S)-3-Methyl-2-oxopentanoic acid. (R)-2,3-Dihydroxy-3-methylpentanoate <=> (S)-3-Methyl-2-oxopentanoic acid + H2O (R05070, EC 4.2.1.9). Catalysed by dihydroxy-acid dehydratase: YC6258_01565.
10) (S)-3-Methyl-2-oxopentanoic acid <=> L-Isoleucine. L-Isoleucine + 2-Oxoglutarate <=> (S)-3-Methyl-2-oxopentanoic acid + L-Glutamate (R02199, EC 2.6.1.42). Catalysed by branched-chain amino acid aminotransferase: YC6258_01867, YC6258_04611.

De novo purine biosynthesis, PRPP + glutamine => IMP (module M00048, complete in this genome):
1) 5-Phospho-alpha-D-ribose 1-diphosphate + L-Glutamine <=> 5-Phosphoribosylamine. 5-Phosphoribosylamine + Diphosphate + L-Glutamate <=> L-Glutamine + 5-Phospho-alpha-D-ribose 1-diphosphate + H2O (R01072, EC 2.4.2.14). Catalysed by amidophosphoribosyltransferase: YC6258_02957.
2) 5-Phosphoribosylamine <=> 5'-Phosphoribosylglycinamide. ATP + 5-Phosphoribosylamine + Glycine <=> ADP + Orthophosphate + 5'-Phosphoribosylglycinamide (R04144, EC 6.3.4.13). Catalysed by phosphoribosylamine---glycine ligase: YC6258_02362.
3) 5'-Phosphoribosylglycinamide <=> 5'-Phosphoribosyl-N-formylglycinamide. 10-Formyltetrahydrofolate + 5'-Phosphoribosylglycinamide <=> Tetrahydrofolate + 5'-Phosphoribosyl-N-formylglycinamide (R04325, EC 2.1.2.2). Catalysed by phosphoribosylglycinamide formyltransferase 1: YC6258_03861.
4) 5'-Phosphoribosyl-N-formylglycinamide <=> 2-(Formamido)-N1-(5'-phosphoribosyl)acetamidine. ATP + 5'-Phosphoribosyl-N-formylglycinamide + L-Glutamine + H2O <=> ADP + Orthophosphate + 2-(Formamido)-N1-(5'-phosphoribosyl)acetamidine + L-Glutamate (R04463, EC 6.3.5.3). Catalysed by phosphoribosylformylglycinamidine synthase: YC6258_03942.
5) 2-(Formamido)-N1-(5'-phosphoribosyl)acetamidine <=> Aminoimidazole ribotide. ATP + 2-(Formamido)-N1-(5'-phosphoribosyl)acetamidine <=> ADP + Orthophosphate + Aminoimidazole ribotide (R04208, EC 6.3.3.1). Catalysed by phosphoribosylformylglycinamidine cyclo-ligase: YC6258_03860.
6) Aminoimidazole ribotide <=> 5-Carboxyamino-1-(5-phospho-D-ribosyl)imidazole. ATP + Aminoimidazole ribotide + HCO3- <=> ADP + Orthophosphate + 5-Carboxyamino-1-(5-phospho-D-ribosyl)imidazole (R07404, EC 6.3.4.18). Catalysed by 5-(carboxyamino)imidazole ribonucleotide synthase: YC6258_00722.
7) 5-Carboxyamino-1-(5-phospho-D-ribosyl)imidazole <=> 1-(5-Phospho-D-ribosyl)-5-amino-4-imidazolecarboxylate (R07405, EC 5.4.99.18). Catalysed by 5-(carboxyamino)imidazole ribonucleotide mutase: YC6258_00721.
8) 1-(5-Phospho-D-ribosyl)-5-amino-4-imidazolecarboxylate <=> 1-(5'-Phosphoribosyl)-5-amino-4-(N-succinocarboxamide)-imidazole. ATP + 1-(5-Phospho-D-ribosyl)-5-amino-4-imidazolecarboxylate + L-Aspartate <=> ADP + Orthophosphate + 1-(5'-Phosphoribosyl)-5-amino-4-(N-succinocarboxamide)-imidazole (R04591, EC 6.3.2.6). Catalysed by phosphoribosylaminoimidazole-succinocarboxamide synthase: YC6258_02596.
9) 1-(5'-Phosphoribosyl)-5-amino-4-(N-succinocarboxamide)-imidazole <=> 1-(5'-Phosphoribosyl)-5-amino-4-imidazolecarboxamide. 1-(5'-Phosphoribosyl)-5-amino-4-(N-succinocarboxamide)-imidazole <=> Fumarate + 1-(5'-Phosphoribosyl)-5-amino-4-imidazolecarboxamide (R04559, EC 4.3.2.2). Catalysed by adenylosuccinate lyase: YC6258_01031, YC6258_03354.
10) 1-(5'-Phosphoribosyl)-5-amino-4-imidazolecarboxamide <=> 1-(5'-Phosphoribosyl)-5-formamido-4-imidazolecarboxamide. 10-Formyltetrahydrofolate + 1-(5'-Phosphoribosyl)-5-amino-4-imidazolecarboxamide <=> Tetrahydrofolate + 1-(5'-Phosphoribosyl)-5-formamido-4-imidazolecarboxamide (R04560, EC 2.1.2.3). Catalysed by phosphoribosylaminoimidazolecarboxamide formyltransferase / IMP cyclohydrolase: YC6258_02363.
11) 1-(5'-Phosphoribosyl)-5-formamido-4-imidazolecarboxamide <=> IMP. IMP + H2O <=> 1-(5'-Phosphoribosyl)-5-formamido-4-imidazolecarboxamide (R01127, EC 3.5.4.10). Catalysed by phosphoribosylaminoimidazolecarboxamide formyltransferase / IMP cyclohydrolase: YC6258_02363.

Histidine biosynthesis, PRPP => histidine (module M00026, complete in this genome):
1) 5-Phospho-alpha-D-ribose 1-diphosphate <=> 1-(5-Phospho-D-ribosyl)-ATP. 1-(5-Phospho-D-ribosyl)-ATP + Diphosphate <=> ATP + 5-Phospho-alpha-D-ribose 1-diphosphate (R01071, EC 2.4.2.17). Catalysed by ATP phosphoribosyltransferase: YC6258_04469; ATP phosphoribosyltransferase regulatory subunit: YC6258_02337.
2) 1-(5-Phospho-D-ribosyl)-ATP <=> Phosphoribosyl-AMP. 1-(5-Phospho-D-ribosyl)-ATP + H2O <=> Phosphoribosyl-AMP + Diphosphate (R04035, EC 3.6.1.31). Catalysed by phosphoribosyl-ATP pyrophosphohydrolase: YC6258_01065.
